AGORA 1.03 Faecalibacterium cf. prausnitzii KLE1255: Citric acid cycle
Organism: Faecalibacterium cf. prausnitzii KLE1255
13 reactions and 14 genes.

- Citrate <=> Isocitrate in the cytosol. Aconitase (EC 4.2.1.3), no gene assigned.
- Isocitrate + NADP+ => 2-Oxoglutarate + CO2 + NADPH in the cytosol. Isocitrate Dehydrogenase (NADP), encoded by 748224.3.peg.157.
- Citrate + CoA + H+ <=> Acetyl-CoA + H2O + Oxaloacetate in the cytosol. Oxaloacetate synthase, reversible, encoded by 748224.3.peg.1452 or 748224.3.peg.2361.
- (S)-malate(2-) + NAD+ <=> H+ + NADH + Oxaloacetate in the cytosol. Malate Dehydrogenase (EC 1.1.1.299, 1.1.1.37), no gene assigned.
- ATP + Oxaloacetate <=> ADP + CO2 + Phosphoenolpyruvate in the cytosol. phosphoenolpyruvate carboxykinase, encoded by 748224.3.peg.349.
- FADH2 + Ubiquinone-8 <=> FAD + Ubiquinol-8 in the cytosol. succinate dehyrdogenase, encoded by 748224.3.peg.985 and 748224.3.peg.986.
- Fumarate + Menaquinol 8 => Menaquinone 8 + Succinate in the cytosol. fumarate reductase, encoded by 748224.3.peg.1456 or 748224.3.peg.1708 or 748224.3.peg.2230 or 748224.3.peg.2408 or (748224.3.peg.881 and 748224.3.peg.985 and 748224.3.peg.986).
- Menaquinone 8 + Succinate => Fumarate + Menaquinol 8 in the cytosol. succinate dehydrogenase (irreversible) (menaquinone8), encoded by 748224.3.peg.984 and 748224.3.peg.985 and 748224.3.peg.986.
- 2-Demethylmenaquinol 8 + Fumarate => 2-Demethylmenaquinone 8 + Succinate in the cytosol. fumarate reductase (EC 1.3.99.1), encoded by 748224.3.peg.1456 or 748224.3.peg.1708 or 748224.3.peg.2230 or 748224.3.peg.2408 or (748224.3.peg.881 and 748224.3.peg.985 and 748224.3.peg.986).
- FAD + Succinate <=> FADH2 + Fumarate in the cytosol. succinate dehydrogenase (EC 1.3.5.1), encoded by 748224.3.peg.1456 or 748224.3.peg.1708 or 748224.3.peg.2230 or 748224.3.peg.2408 or (748224.3.peg.881 and 748224.3.peg.985 and 748224.3.peg.986).
- Fumarate + Ubiquinol-8 => Ubiquinone-8 + Succinate in the cytosol. fumarate reductase, no gene assigned.
- Ubiquinone-8 + Succinate => Fumarate + Ubiquinol-8 in the cytosol. succinate dehydrogenase (irreversible), encoded by 748224.3.peg.1456 or 748224.3.peg.1708 or 748224.3.peg.2230 or 748224.3.peg.2408 or (748224.3.peg.881 and 748224.3.peg.985 and 748224.3.peg.986).
- Fumarate + H2O <=> (S)-malate(2-) in the cytosol. Fumarase (EC 4.2.1.2), encoded by 748224.3.peg.249 or 748224.3.peg.250.